Lactobacillus plantarum strain RI-165 (Tjmoutinho/Lactobacillus): Carbon fixation in photosynthetic organisms
Organism: Lactiplantibacillus plantarum
4 reactions and 6 genes.
The model file names no subsystems; reactions are grouped by the subsystem or pathway that their identifiers have in BiGG, VMH, KEGG or MetaCyc, so a group may be only a fragment of its pathway.

1. Sedoheptulose 1,7-bisphosphate D-glyceraldehyde-3-phosphate-lyase, EC 4.1.2.-, 4.1.2.13
   Sedoheptulose 1,7-bisphosphate <-> Glycerone-phosphate + D-Erythrose4-phosphate  (cytosol)
   Genes: 1590_._357_._peg_._665

2. D-Fructose 6-phosphate:D-glyceraldehyde-3-phosphate glycolaldehyde transferase, EC 2.2.1.1
   D-fructose-6-phosphate + Glyceraldehyde3-phosphate <-> D-Xylulose5-phosphate + D-Erythrose4-phosphate  (cytosol)
   Genes: 1590_._357_._peg_._1038 or 1590_._357_._peg_._368

3. Sedoheptulose 1,7-bisphosphate 1-phosphohydrolase, EC 3.1.3.11, 3.1.3.37
   H2O + Sedoheptulose 1,7-bisphosphate -> Phosphate + Sedoheptulose7-phosphate  (cytosol)
   Genes: 1590_._357_._peg_._1563

4. D-fructose-6-phosphate D-erythrose-4-phosphate-lyase (adding phosphate; acetyl-phosphate-forming), EC 4.1.2.22
   Phosphate + D-fructose-6-phosphate -> H2O + Acetylphosphate + D-Erythrose4-phosphate  (cytosol)
   Genes: 1590_._357_._peg_._1051 or 1590_._357_._peg_._2806

Genes: 1590_._357_._peg_._665, 1590_._357_._peg_._1563, 1590_._357_._peg_._1051, 1590_._357_._peg_._2806, 1590_._357_._peg_._1038, 1590_._357_._peg_._368